Transport in an organism or community that the file does not name (part 95 of 103)
Subsystem of pcSecKmarx (edkerk/pcSecYeastSpecies), a genome-scale metabolic model of an organism or community that the file does not name. It holds 21455 reactions and 269 genes.
The model file names no subsystems; reactions are grouped by the subsystem or pathway that their identifiers have in BiGG, VMH, KEGG or MetaCyc, so a group may be only a fragment of its pathway.

reaction | equation | compartment | EC | gene rule | PMID
symport: ethanolamine, H+ [e]<=>[c] | H+ [extracellular] + ethanolamine [extracellular] → H+ [cytoplasm] + ethanolamine [cytoplasm] | several | - | KLMA_10394 | -
symport: ethanolamine, H+ [e]<=>[c] | H+ [cytoplasm] + ethanolamine [cytoplasm] → H+ [extracellular] + ethanolamine [extracellular] | several | - | KLMA_10394 | -
symport: ethanolamine, H+ [e]<=>[c] | H+ [extracellular] + ethanolamine [extracellular] → H+ [cytoplasm] + ethanolamine [cytoplasm] | several | - | KLMA_10071 | -
symport: ethanolamine, H+ [e]<=>[c] | H+ [cytoplasm] + ethanolamine [cytoplasm] → H+ [extracellular] + ethanolamine [extracellular] | several | - | KLMA_10071 | -
symport: ethanolamine, H+ [e]<=>[c] | H+ [extracellular] + ethanolamine [extracellular] → H+ [cytoplasm] + ethanolamine [cytoplasm] | several | - | KLMA_80054 | -
symport: ethanolamine, H+ [e]<=>[c] | H+ [cytoplasm] + ethanolamine [cytoplasm] → H+ [extracellular] + ethanolamine [extracellular] | several | - | KLMA_80054 | -
symport: ethanolamine, H+ [e]<=>[c] | H+ [extracellular] + ethanolamine [extracellular] → H+ [cytoplasm] + ethanolamine [cytoplasm] | several | - | KLMA_50232 | -
symport: ethanolamine, H+ [e]<=>[c] | H+ [cytoplasm] + ethanolamine [cytoplasm] → H+ [extracellular] + ethanolamine [extracellular] | several | - | KLMA_50232 | -
symport: ethanolamine, H+ [e]<=>[c] | H+ [extracellular] + ethanolamine [extracellular] → H+ [cytoplasm] + ethanolamine [cytoplasm] | several | - | KLMA_10532 | -
symport: ethanolamine, H+ [e]<=>[c] | H+ [cytoplasm] + ethanolamine [cytoplasm] → H+ [extracellular] + ethanolamine [extracellular] | several | - | KLMA_10532 | -
symport: glycerol vs H+ [e]=>[c] | H+ [extracellular] + glycerol [extracellular] → H+ [cytoplasm] + glycerol [cytoplasm] | several | - | KLMA_60361 | -
symport: glycerol, H+ [e]<=>[c] | H+ [cytoplasm] + glycerol [cytoplasm] → H+ [extracellular] + glycerol [extracellular] | several | - | KLMA_50362 | -
symport: glycerol, H+ [e]<=>[c] | H+ [extracellular] + glycerol [extracellular] → H+ [cytoplasm] + glycerol [cytoplasm] | several | - | KLMA_50362 | -
symport: glycerol, H+ [e]<=>[c] | H+ [cytoplasm] + glycerol [cytoplasm] → H+ [extracellular] + glycerol [extracellular] | several | - | KLMA_20402 | -
symport: glycerol, H+ [e]<=>[c] | H+ [extracellular] + glycerol [extracellular] → H+ [cytoplasm] + glycerol [cytoplasm] | several | - | KLMA_20402 | -
symport: glycerol, H+ [e]<=>[c] | H+ [cytoplasm] + glycerol [cytoplasm] → H+ [extracellular] + glycerol [extracellular] | several | - | KLMA_20580 | -
symport: glycerol, H+ [e]<=>[c] | H+ [extracellular] + glycerol [extracellular] → H+ [cytoplasm] + glycerol [cytoplasm] | several | - | KLMA_20580 | -
symport: glycerol, H+ [e]<=>[c] | H+ [cytoplasm] + glycerol [cytoplasm] → H+ [extracellular] + glycerol [extracellular] | several | - | KLMA_70050 | -
symport: glycerol, H+ [e]<=>[c] | H+ [extracellular] + glycerol [extracellular] → H+ [cytoplasm] + glycerol [cytoplasm] | several | - | KLMA_70050 | -
symport: glycerol, H+ [e]<=>[c] | H+ [cytoplasm] + glycerol [cytoplasm] → H+ [extracellular] + glycerol [extracellular] | several | - | KLMA_20830 | -
symport: glycerol, H+ [e]<=>[c] | H+ [extracellular] + glycerol [extracellular] → H+ [cytoplasm] + glycerol [cytoplasm] | several | - | KLMA_20830 | -
symport: glycerol, H+ [e]<=>[c] | H+ [cytoplasm] + glycerol [cytoplasm] → H+ [extracellular] + glycerol [extracellular] | several | - | KLMA_30010 | -
symport: glycerol, H+ [e]<=>[c] | H+ [extracellular] + glycerol [extracellular] → H+ [cytoplasm] + glycerol [cytoplasm] | several | - | KLMA_30010 | -
symport: glycerol, H+ [e]<=>[c] | H+ [cytoplasm] + glycerol [cytoplasm] → H+ [extracellular] + glycerol [extracellular] | several | - | KLMA_30728 | -
symport: glycerol, H+ [e]<=>[c] | H+ [extracellular] + glycerol [extracellular] → H+ [cytoplasm] + glycerol [cytoplasm] | several | - | KLMA_30728 | -
symport: glycerol, H+ [e]<=>[c] | H+ [cytoplasm] + glycerol [cytoplasm] → H+ [extracellular] + glycerol [extracellular] | several | - | KLMA_80005 | -
symport: glycerol, H+ [e]<=>[c] | H+ [extracellular] + glycerol [extracellular] → H+ [cytoplasm] + glycerol [cytoplasm] | several | - | KLMA_80005 | -
symport: glycerol, H+ [e]<=>[c] | H+ [cytoplasm] + glycerol [cytoplasm] → H+ [extracellular] + glycerol [extracellular] | several | - | KLMA_20638 | -
symport: glycerol, H+ [e]<=>[c] | H+ [extracellular] + glycerol [extracellular] → H+ [cytoplasm] + glycerol [cytoplasm] | several | - | KLMA_20638 | -
symport: glycerol, H+ [e]<=>[c] | H+ [cytoplasm] + glycerol [cytoplasm] → H+ [extracellular] + glycerol [extracellular] | several | - | KLMA_50363 | -
symport: glycerol, H+ [e]<=>[c] | H+ [extracellular] + glycerol [extracellular] → H+ [cytoplasm] + glycerol [cytoplasm] | several | - | KLMA_50363 | -
symport: glycerol, H+ [e]<=>[c] | H+ [cytoplasm] + glycerol [cytoplasm] → H+ [extracellular] + glycerol [extracellular] | several | - | KLMA_10545 | -
symport: glycerol, H+ [e]<=>[c] | H+ [extracellular] + glycerol [extracellular] → H+ [cytoplasm] + glycerol [cytoplasm] | several | - | KLMA_10545 | -
symport: glycerol, H+ [e]<=>[c] | H+ [cytoplasm] + glycerol [cytoplasm] → H+ [extracellular] + glycerol [extracellular] | several | - | KLMA_50364 | -
symport: glycerol, H+ [e]<=>[c] | H+ [extracellular] + glycerol [extracellular] → H+ [cytoplasm] + glycerol [cytoplasm] | several | - | KLMA_50364 | -
symport: glycerol, H+ [e]<=>[c] | H+ [cytoplasm] + glycerol [cytoplasm] → H+ [extracellular] + glycerol [extracellular] | several | - | KLMA_60507 | -
symport: glycerol, H+ [e]<=>[c] | H+ [extracellular] + glycerol [extracellular] → H+ [cytoplasm] + glycerol [cytoplasm] | several | - | KLMA_60507 | -
symport: glycerol, H+ [e]<=>[c] | H+ [cytoplasm] + glycerol [cytoplasm] → H+ [extracellular] + glycerol [extracellular] | several | - | KLMA_30607 | -
symport: glycerol, H+ [e]<=>[c] | H+ [extracellular] + glycerol [extracellular] → H+ [cytoplasm] + glycerol [cytoplasm] | several | - | KLMA_30607 | -
symport: glycerol, H+ [e]<=>[c] | H+ [cytoplasm] + glycerol [cytoplasm] → H+ [extracellular] + glycerol [extracellular] | several | - | KLMA_60180 | -
symport: glycerol, H+ [e]<=>[c] | H+ [extracellular] + glycerol [extracellular] → H+ [cytoplasm] + glycerol [cytoplasm] | several | - | KLMA_60180 | -
symport: glycerol, H+ [e]<=>[c] | H+ [cytoplasm] + glycerol [cytoplasm] → H+ [extracellular] + glycerol [extracellular] | several | - | KLMA_70145 | -
symport: glycerol, H+ [e]<=>[c] | H+ [extracellular] + glycerol [extracellular] → H+ [cytoplasm] + glycerol [cytoplasm] | several | - | KLMA_70145 | -
symport: glycerol, H+ [e]<=>[c] | H+ [cytoplasm] + glycerol [cytoplasm] → H+ [extracellular] + glycerol [extracellular] | several | - | KLMA_80101 | -
symport: glycerol, H+ [e]<=>[c] | H+ [extracellular] + glycerol [extracellular] → H+ [cytoplasm] + glycerol [cytoplasm] | several | - | KLMA_80101 | -
symport: glycerol, H+ [e]<=>[c] | H+ [cytoplasm] + glycerol [cytoplasm] → H+ [extracellular] + glycerol [extracellular] | several | - | KLMA_10546 | -
symport: glycerol, H+ [e]<=>[c] | H+ [extracellular] + glycerol [extracellular] → H+ [cytoplasm] + glycerol [cytoplasm] | several | - | KLMA_10546 | -
symport: glycerol, H+ [e]<=>[c] | H+ [cytoplasm] + glycerol [cytoplasm] → H+ [extracellular] + glycerol [extracellular] | several | - | KLMA_10547 | -
symport: glycerol, H+ [e]<=>[c] | H+ [extracellular] + glycerol [extracellular] → H+ [cytoplasm] + glycerol [cytoplasm] | several | - | KLMA_10547 | -
symport: glycerol, H+ [e]<=>[c] | H+ [cytoplasm] + glycerol [cytoplasm] → H+ [extracellular] + glycerol [extracellular] | several | - | KLMA_50032 | -
symport: glycerol, H+ [e]<=>[c] | H+ [extracellular] + glycerol [extracellular] → H+ [cytoplasm] + glycerol [cytoplasm] | several | - | KLMA_50032 | -
symport: glycerol, H+ [e]<=>[c] | H+ [cytoplasm] + glycerol [cytoplasm] → H+ [extracellular] + glycerol [extracellular] | several | - | KLMA_80389 | -
symport: glycerol, H+ [e]<=>[c] | H+ [extracellular] + glycerol [extracellular] → H+ [cytoplasm] + glycerol [cytoplasm] | several | - | KLMA_80389 | -
symport: glycerol, H+ [e]<=>[c] | H+ [cytoplasm] + glycerol [cytoplasm] → H+ [extracellular] + glycerol [extracellular] | several | - | KLMA_70003 | -
symport: glycerol, H+ [e]<=>[c] | H+ [extracellular] + glycerol [extracellular] → H+ [cytoplasm] + glycerol [cytoplasm] | several | - | KLMA_70003 | -
symport: glycerol, H+ [e]<=>[c] | H+ [cytoplasm] + glycerol [cytoplasm] → H+ [extracellular] + glycerol [extracellular] | several | - | KLMA_80273 | -
symport: glycerol, H+ [e]<=>[c] | H+ [extracellular] + glycerol [extracellular] → H+ [cytoplasm] + glycerol [cytoplasm] | several | - | KLMA_80273 | -
symport: glycerol, H+ [e]<=>[c] | H+ [cytoplasm] + glycerol [cytoplasm] → H+ [extracellular] + glycerol [extracellular] | several | - | KLMA_50360 | -
symport: glycerol, H+ [e]<=>[c] | H+ [extracellular] + glycerol [extracellular] → H+ [cytoplasm] + glycerol [cytoplasm] | several | - | KLMA_50360 | -
symport: glycerol, H+ [e]<=>[c] | H+ [cytoplasm] + glycerol [cytoplasm] → H+ [extracellular] + glycerol [extracellular] | several | - | KLMA_50361 | -
symport: glycerol, H+ [e]<=>[c] | H+ [extracellular] + glycerol [extracellular] → H+ [cytoplasm] + glycerol [cytoplasm] | several | - | KLMA_50361 | -
diffusion: glycerol [e]<=>[c] | glycerol [cytoplasm] → glycerol [extracellular] | several | - | KLMA_80411 | -
diffusion: glycerol [e]<=>[c] | glycerol [extracellular] → glycerol [cytoplasm] | several | - | KLMA_80411 | -
symport: H+, iron [e]=>[c] | H+ [extracellular] + iron [extracellular] → H+ [cytoplasm] + iron [cytoplasm] | several | - | KLMA_40419 | -
antiport: H+ vs iron [c]<=>[e] | H+ [extracellular] + iron [cytoplasm] → H+ [cytoplasm] + iron [extracellular] | several | - | KLMA_60531 | -
symport: H+, iron [e]=>[c] | H+ [extracellular] + iron [extracellular] → H+ [cytoplasm] + iron [cytoplasm] | several | - | KLMA_30583 | -
antiport: H+ vs iron [c]<=>[e] | H+ [extracellular] + iron [cytoplasm] → H+ [cytoplasm] + iron [extracellular] | several | - | KLMA_80106 | -
symport: H+, iron [e]=>[c] | H+ [extracellular] + iron [extracellular] → H+ [cytoplasm] + iron [cytoplasm] | several | - | KLMA_20690 | -
antiport: H+ vs iron [c]<=>[e] | H+ [extracellular] + iron [cytoplasm] → H+ [cytoplasm] + iron [extracellular] | several | - | KLMA_60041 | -
symport: H+, iron [e]=>[c] | H+ [extracellular] + iron [extracellular] → H+ [cytoplasm] + iron [cytoplasm] | several | - | KLMA_40070 | -
antiport: H+ vs iron [c]<=>[e] | H+ [extracellular] + iron [cytoplasm] → H+ [cytoplasm] + iron [extracellular] | several | - | KLMA_30093 | -
antiport: H+ vs iron [c]<=>[e] | H+ [cytoplasm] + iron [extracellular] → H+ [extracellular] + iron [cytoplasm] | several | - | KLMA_60531 | -
antiport: H+ vs iron [c]<=>[e] | H+ [extracellular] + iron [cytoplasm] → H+ [cytoplasm] + iron [extracellular] | several | - | KLMA_20795 | -
antiport: H+ vs iron [c]<=>[e] | H+ [cytoplasm] + iron [extracellular] → H+ [extracellular] + iron [cytoplasm] | several | - | KLMA_80106 | -
antiport: H+ vs iron [c]<=>[e] | H+ [extracellular] + iron [cytoplasm] → H+ [cytoplasm] + iron [extracellular] | several | - | KLMA_20485 | -
antiport: H+ vs iron [c]<=>[e] | H+ [cytoplasm] + iron [extracellular] → H+ [extracellular] + iron [cytoplasm] | several | - | KLMA_60041 | -
antiport: H+ vs iron [c]<=>[e] | H+ [extracellular] + iron [cytoplasm] → H+ [cytoplasm] + iron [extracellular] | several | - | KLMA_50433 | -
antiport: H+ vs iron [c]<=>[e] | H+ [cytoplasm] + iron [extracellular] → H+ [extracellular] + iron [cytoplasm] | several | - | KLMA_30093 | -
antiport: H+ vs iron [m]<=>[c] | H+ [mitochondrion] + iron [cytoplasm] → H+ [cytoplasm] + iron [mitochondrion] | several | - | KLMA_60531 | -
antiport: H+ vs iron [m]<=>[c] | H+ [cytoplasm] + iron [mitochondrion] → H+ [mitochondrion] + iron [cytoplasm] | several | - | KLMA_60531 | -
antiport: H+ vs iron [m]<=>[c] | H+ [mitochondrion] + iron [cytoplasm] → H+ [cytoplasm] + iron [mitochondrion] | several | - | KLMA_80106 | -
antiport: H+ vs iron [m]<=>[c] | H+ [cytoplasm] + iron [mitochondrion] → H+ [mitochondrion] + iron [cytoplasm] | several | - | KLMA_80106 | -
antiport: H+ vs iron [m]<=>[c] | H+ [mitochondrion] + iron [cytoplasm] → H+ [cytoplasm] + iron [mitochondrion] | several | - | KLMA_60338 | -
antiport: H+ vs iron [m]<=>[c] | H+ [cytoplasm] + iron [mitochondrion] → H+ [mitochondrion] + iron [cytoplasm] | several | - | KLMA_60338 | -
antiport: H+ vs iron [m]<=>[c] | H+ [mitochondrion] + iron [cytoplasm] → H+ [cytoplasm] + iron [mitochondrion] | several | - | KLMA_60041 | -
antiport: H+ vs iron [m]<=>[c] | H+ [cytoplasm] + iron [mitochondrion] → H+ [mitochondrion] + iron [cytoplasm] | several | - | KLMA_60041 | -
antiport: H+ vs iron [m]<=>[c] | H+ [mitochondrion] + iron [cytoplasm] → H+ [cytoplasm] + iron [mitochondrion] | several | - | KLMA_30093 | -
antiport: H+ vs iron [m]<=>[c] | H+ [cytoplasm] + iron [mitochondrion] → H+ [mitochondrion] + iron [cytoplasm] | several | - | KLMA_30093 | -
antiport: H+ vs iron [m]<=>[c] | H+ [mitochondrion] + iron [cytoplasm] → H+ [cytoplasm] + iron [mitochondrion] | several | - | KLMA_20795 | -
antiport: H+ vs iron [m]<=>[c] | H+ [cytoplasm] + iron [mitochondrion] → H+ [mitochondrion] + iron [cytoplasm] | several | - | KLMA_20795 | -
antiport: H+ vs iron [m]<=>[c] | H+ [mitochondrion] + iron [cytoplasm] → H+ [cytoplasm] + iron [mitochondrion] | several | - | KLMA_20485 | -
antiport: H+ vs iron [m]<=>[c] | H+ [cytoplasm] + iron [mitochondrion] → H+ [mitochondrion] + iron [cytoplasm] | several | - | KLMA_20485 | -
antiport: H+ vs iron [m]<=>[c] | H+ [mitochondrion] + iron [cytoplasm] → H+ [cytoplasm] + iron [mitochondrion] | several | - | KLMA_50433 | -
antiport: H+ vs iron [m]<=>[c] | H+ [cytoplasm] + iron [mitochondrion] → H+ [mitochondrion] + iron [cytoplasm] | several | - | KLMA_50433 | -
antiport: H+ vs iron [m]<=>[c] | H+ [mitochondrion] + iron [cytoplasm] → H+ [cytoplasm] + iron [mitochondrion] | several | - | KLMA_50396 | -
antiport: H+ vs iron [m]<=>[c] | H+ [cytoplasm] + iron [mitochondrion] → H+ [mitochondrion] + iron [cytoplasm] | several | - | KLMA_50396 | -
diffusion: iron [e]<=>[c] | iron [cytoplasm] → iron [extracellular] | several | - | KLMA_50592 | -
antiport: H+ vs iron [c]<=>[e] | H+ [cytoplasm] + iron [extracellular] → H+ [extracellular] + iron [cytoplasm] | several | - | KLMA_20795 | -
diffusion: iron [e]<=>[c] | iron [cytoplasm] → iron [extracellular] | several | - | KLMA_10712 | -
antiport: H+ vs iron [c]<=>[e] | H+ [cytoplasm] + iron [extracellular] → H+ [extracellular] + iron [cytoplasm] | several | - | KLMA_20485 | -
diffusion: iron [e]<=>[c] | iron [cytoplasm] → iron [extracellular] | several | - | KLMA_50274 | -
antiport: H+ vs iron [c]<=>[e] | H+ [cytoplasm] + iron [extracellular] → H+ [extracellular] + iron [cytoplasm] | several | - | KLMA_50433 | -
diffusion: iron [e]<=>[c] | iron [cytoplasm] → iron [extracellular] | several | - | KLMA_20129 | -
diffusion: iron [e]<=>[c] | iron [extracellular] → iron [cytoplasm] | several | - | KLMA_50592 | -
diffusion: iron [e]<=>[c] | iron [cytoplasm] → iron [extracellular] | several | - | KLMA_60187 | -
diffusion: iron [e]<=>[c] | iron [extracellular] → iron [cytoplasm] | several | - | KLMA_10712 | -
diffusion: iron [e]<=>[c] | iron [cytoplasm] → iron [extracellular] | several | - | KLMA_50625 | -
diffusion: iron [e]<=>[c] | iron [extracellular] → iron [cytoplasm] | several | - | KLMA_50274 | -
diffusion: iron [e]<=>[c] | iron [cytoplasm] → iron [extracellular] | several | - | KLMA_70045 | -
diffusion: iron [e]<=>[c] | iron [extracellular] → iron [cytoplasm] | several | - | KLMA_20129 | -
diffusion: iron [e]<=>[c] | iron [cytoplasm] → iron [extracellular] | several | - | KLMA_40361 | -
diffusion: iron [e]<=>[c] | iron [extracellular] → iron [cytoplasm] | several | - | KLMA_60187 | -
diffusion: iron [e]<=>[c] | iron [cytoplasm] → iron [extracellular] | several | - | KLMA_30617 | -
diffusion: iron [e]<=>[c] | iron [extracellular] → iron [cytoplasm] | several | - | KLMA_50625 | -
diffusion: iron [e]<=>[c] | iron [cytoplasm] → iron [extracellular] | several | - | KLMA_20691 | -
diffusion: iron [e]<=>[c] | iron [extracellular] → iron [cytoplasm] | several | - | KLMA_70045 | -
diffusion: iron [e]<=>[c] | iron [cytoplasm] → iron [extracellular] | several | - | KLMA_20459 | -
diffusion: iron [e]<=>[c] | iron [extracellular] → iron [cytoplasm] | several | - | KLMA_40361 | -
diffusion: iron [e]<=>[c] | iron [cytoplasm] → iron [extracellular] | several | - | KLMA_80367 | -
diffusion: iron [e]<=>[c] | iron [extracellular] → iron [cytoplasm] | several | - | KLMA_30617 | -
diffusion: iron [e]<=>[c] | iron [extracellular] → iron [cytoplasm] | several | - | KLMA_20691 | -
diffusion: iron [e]<=>[c] | iron [extracellular] → iron [cytoplasm] | several | - | KLMA_20459 | -
diffusion: iron [e]<=>[c] | iron [extracellular] → iron [cytoplasm] | several | - | KLMA_80367 | -
symport: H+, L-alanine [e]=>[c] | H+ [extracellular] + L-alanine [extracellular] → H+ [cytoplasm] + L-alanine [cytoplasm] | several | - | KLMA_50040 | -
antiport: H+ vs L-alanine [e]<=>[c] | L-alanine [cytoplasm] + H+ [extracellular] → H+ [cytoplasm] + L-alanine [extracellular] | several | - | KLMA_80416 | -
symport: H+, L-alanine [e]=>[c] | H+ [extracellular] + L-alanine [extracellular] → H+ [cytoplasm] + L-alanine [cytoplasm] | several | - | KLMA_20833 | -
antiport: H+ vs L-alanine [e]<=>[c] | L-alanine [cytoplasm] + H+ [extracellular] → H+ [cytoplasm] + L-alanine [extracellular] | several | - | KLMA_50233 | -
symport: H+, L-alanine [e]=>[c] | H+ [extracellular] + L-alanine [extracellular] → H+ [cytoplasm] + L-alanine [cytoplasm] | several | - | KLMA_50637 | -
antiport: H+ vs L-alanine [e]<=>[c] | L-alanine [cytoplasm] + H+ [extracellular] → H+ [cytoplasm] + L-alanine [extracellular] | several | - | KLMA_50232 | -
symport: H+, L-alanine [e]=>[c] | H+ [extracellular] + L-alanine [extracellular] → H+ [cytoplasm] + L-alanine [cytoplasm] | several | - | KLMA_10106 | -
antiport: H+ vs L-alanine [e]<=>[c] | L-alanine [cytoplasm] + H+ [extracellular] → H+ [cytoplasm] + L-alanine [extracellular] | several | - | KLMA_10532 | -
symport: H+, L-alanine [e]=>[c] | H+ [extracellular] + L-alanine [extracellular] → H+ [cytoplasm] + L-alanine [cytoplasm] | several | - | KLMA_60074 | -
antiport: H+ vs L-alanine [e]<=>[c] | L-alanine [cytoplasm] + H+ [extracellular] → H+ [cytoplasm] + L-alanine [extracellular] | several | - | KLMA_80174 | -
symport: H+, L-alanine [e]=>[c] | H+ [extracellular] + L-alanine [extracellular] → H+ [cytoplasm] + L-alanine [cytoplasm] | several | - | KLMA_10394 | -
antiport: H+ vs L-alanine [e]<=>[c] | L-alanine [cytoplasm] + H+ [extracellular] → H+ [cytoplasm] + L-alanine [extracellular] | several | - | KLMA_40123 | -
symport: H+, L-alanine [e]=>[c] | H+ [extracellular] + L-alanine [extracellular] → H+ [cytoplasm] + L-alanine [cytoplasm] | several | - | KLMA_10071 | -
antiport: H+ vs L-alanine [e]<=>[c] | L-alanine [cytoplasm] + H+ [extracellular] → H+ [cytoplasm] + L-alanine [extracellular] | several | - | KLMA_60074 | -
symport: H+, L-alanine [e]=>[c] | H+ [extracellular] + L-alanine [extracellular] → H+ [cytoplasm] + L-alanine [cytoplasm] | several | - | KLMA_80054 | -
antiport: H+ vs L-alanine [e]<=>[c] | L-alanine [cytoplasm] + H+ [extracellular] → H+ [cytoplasm] + L-alanine [extracellular] | several | - | KLMA_10789 | -
symport: H+, L-alanine [e]=>[c] | H+ [extracellular] + L-alanine [extracellular] → H+ [cytoplasm] + L-alanine [cytoplasm] | several | - | KLMA_30509 | -
antiport: H+ vs L-alanine [e]<=>[c] | L-alanine [cytoplasm] + H+ [extracellular] → H+ [cytoplasm] + L-alanine [extracellular] | several | - | KLMA_10394 | -
symport: H+, L-alanine [e]=>[c] | H+ [extracellular] + L-alanine [extracellular] → H+ [cytoplasm] + L-alanine [cytoplasm] | several | - | KLMA_10107 | -
antiport: H+ vs L-alanine [e]<=>[c] | L-alanine [cytoplasm] + H+ [extracellular] → H+ [cytoplasm] + L-alanine [extracellular] | several | - | KLMA_10071 | -
symport: H+, L-alanine [e]=>[c] | H+ [extracellular] + L-alanine [extracellular] → H+ [cytoplasm] + L-alanine [cytoplasm] | several | - | KLMA_30073 | -
antiport: H+ vs L-alanine [e]<=>[c] | L-alanine [cytoplasm] + H+ [extracellular] → H+ [cytoplasm] + L-alanine [extracellular] | several | - | KLMA_80054 | -
symport: H+, L-alanine [e]=>[c] | H+ [extracellular] + L-alanine [extracellular] → H+ [cytoplasm] + L-alanine [cytoplasm] | several | - | KLMA_70214 | -
antiport: H+ vs L-alanine [e]<=>[c] | L-alanine [cytoplasm] + H+ [extracellular] → H+ [cytoplasm] + L-alanine [extracellular] | several | - | KLMA_20366 | -
symport: H+, L-alanine [e]=>[c] | H+ [extracellular] + L-alanine [extracellular] → H+ [cytoplasm] + L-alanine [cytoplasm] | several | - | KLMA_80416 | -
antiport: H+ vs L-alanine [e]<=>[c] | L-alanine [cytoplasm] + H+ [extracellular] → H+ [cytoplasm] + L-alanine [extracellular] | several | - | KLMA_30073 | -
symport: H+, L-alanine [e]=>[c] | H+ [extracellular] + L-alanine [extracellular] → H+ [cytoplasm] + L-alanine [cytoplasm] | several | - | KLMA_30017 | -
symport: H+, L-alanine [e]=>[c] | H+ [extracellular] + L-alanine [extracellular] → H+ [cytoplasm] + L-alanine [cytoplasm] | several | - | KLMA_60221 | -
symport: H+, L-alanine [e]=>[c] | H+ [extracellular] + L-alanine [extracellular] → H+ [cytoplasm] + L-alanine [cytoplasm] | several | - | KLMA_50232 | -
symport: H+, L-alanine [e]=>[c] | H+ [extracellular] + L-alanine [extracellular] → H+ [cytoplasm] + L-alanine [cytoplasm] | several | - | KLMA_30352 | -
symport: H+, L-alanine [e]=>[c] | H+ [extracellular] + L-alanine [extracellular] → H+ [cytoplasm] + L-alanine [cytoplasm] | several | - | KLMA_50507 | -
symport: H+, L-alanine [e]=>[c] | H+ [extracellular] + L-alanine [extracellular] → H+ [cytoplasm] + L-alanine [cytoplasm] | several | - | KLMA_10532 | -
symport: H+, L-alanine [e]=>[c] | H+ [extracellular] + L-alanine [extracellular] → H+ [cytoplasm] + L-alanine [cytoplasm] | several | - | KLMA_10386 | -
symport: H+, L-alanine [e]=>[c] | H+ [extracellular] + L-alanine [extracellular] → H+ [cytoplasm] + L-alanine [cytoplasm] | several | - | KLMA_70384 | -
symport: H+, L-alanine [e]=>[c] | H+ [extracellular] + L-alanine [extracellular] → H+ [cytoplasm] + L-alanine [cytoplasm] | several | - | KLMA_80006 | -
symport: H+, L-alanine [e]=>[c] | H+ [extracellular] + L-alanine [extracellular] → H+ [cytoplasm] + L-alanine [cytoplasm] | several | - | KLMA_10102 | -
symport: H+, L-alanine [e]=>[c] | H+ [extracellular] + L-alanine [extracellular] → H+ [cytoplasm] + L-alanine [cytoplasm] | several | - | KLMA_80007 | -
symport: H+, L-alanine [e]=>[c] | H+ [extracellular] + L-alanine [extracellular] → H+ [cytoplasm] + L-alanine [cytoplasm] | several | - | KLMA_60557 | -
symport: H+, L-alanine [e]=>[c] | H+ [extracellular] + L-alanine [extracellular] → H+ [cytoplasm] + L-alanine [cytoplasm] | several | - | KLMA_70424 | -
symport: H+, L-alanine [e]=>[c] | H+ [extracellular] + L-alanine [extracellular] → H+ [cytoplasm] + L-alanine [cytoplasm] | several | - | KLMA_80233 | -
symport: H+, L-alanine [e]=>[c] | H+ [extracellular] + L-alanine [extracellular] → H+ [cytoplasm] + L-alanine [cytoplasm] | several | - | KLMA_70152 | -
symport: H+, L-alanine [e]=>[c] | H+ [extracellular] + L-alanine [extracellular] → H+ [cytoplasm] + L-alanine [cytoplasm] | several | - | KLMA_80122 | -
symport: H+, L-alanine [e]=>[c] | H+ [extracellular] + L-alanine [extracellular] → H+ [cytoplasm] + L-alanine [cytoplasm] | several | - | KLMA_40123 | -
symport: H+, L-alanine [e]=>[c] | H+ [extracellular] + L-alanine [extracellular] → H+ [cytoplasm] + L-alanine [cytoplasm] | several | - | KLMA_10005 | -
antiport: H+ vs L-alanine [e]<=>[c] | H+ [cytoplasm] + L-alanine [extracellular] → L-alanine [cytoplasm] + H+ [extracellular] | several | - | KLMA_80416 | -
antiport: H+ vs L-alanine [e]<=>[c] | H+ [cytoplasm] + L-alanine [extracellular] → L-alanine [cytoplasm] + H+ [extracellular] | several | - | KLMA_50233 | -
antiport: H+ vs L-alanine [e]<=>[c] | H+ [cytoplasm] + L-alanine [extracellular] → L-alanine [cytoplasm] + H+ [extracellular] | several | - | KLMA_50232 | -
antiport: H+ vs L-alanine [e]<=>[c] | H+ [cytoplasm] + L-alanine [extracellular] → L-alanine [cytoplasm] + H+ [extracellular] | several | - | KLMA_10532 | -
antiport: H+ vs L-alanine [e]<=>[c] | H+ [cytoplasm] + L-alanine [extracellular] → L-alanine [cytoplasm] + H+ [extracellular] | several | - | KLMA_80174 | -
antiport: H+ vs L-alanine [e]<=>[c] | H+ [cytoplasm] + L-alanine [extracellular] → L-alanine [cytoplasm] + H+ [extracellular] | several | - | KLMA_40123 | -
antiport: H+ vs L-alanine [e]<=>[c] | H+ [cytoplasm] + L-alanine [extracellular] → L-alanine [cytoplasm] + H+ [extracellular] | several | - | KLMA_60074 | -
antiport: H+ vs L-alanine [e]<=>[c] | H+ [cytoplasm] + L-alanine [extracellular] → L-alanine [cytoplasm] + H+ [extracellular] | several | - | KLMA_10789 | -
antiport: H+ vs L-alanine [e]<=>[c] | H+ [cytoplasm] + L-alanine [extracellular] → L-alanine [cytoplasm] + H+ [extracellular] | several | - | KLMA_10394 | -
antiport: H+ vs L-alanine [e]<=>[c] | H+ [cytoplasm] + L-alanine [extracellular] → L-alanine [cytoplasm] + H+ [extracellular] | several | - | KLMA_10071 | -
antiport: H+ vs L-alanine [e]<=>[c] | H+ [cytoplasm] + L-alanine [extracellular] → L-alanine [cytoplasm] + H+ [extracellular] | several | - | KLMA_80054 | -
antiport: H+ vs L-alanine [e]<=>[c] | H+ [cytoplasm] + L-alanine [extracellular] → L-alanine [cytoplasm] + H+ [extracellular] | several | - | KLMA_20366 | -
antiport: H+ vs L-alanine [e]<=>[c] | H+ [cytoplasm] + L-alanine [extracellular] → L-alanine [cytoplasm] + H+ [extracellular] | several | - | KLMA_30073 | -
symport: H+, L-arabinose [e]<=>[c] | H+ [extracellular] + L-arabinose [extracellular] → H+ [cytoplasm] + L-arabinose [cytoplasm] | several | - | KLMA_50362 | -
symport: H+, L-arabinose [e]<=>[c] | H+ [cytoplasm] + L-arabinose [cytoplasm] → H+ [extracellular] + L-arabinose [extracellular] | several | - | KLMA_50362 | -
symport: H+, L-arabinose [e]<=>[c] | H+ [extracellular] + L-arabinose [extracellular] → H+ [cytoplasm] + L-arabinose [cytoplasm] | several | - | KLMA_20402 | -
symport: H+, L-arabinose [e]<=>[c] | H+ [cytoplasm] + L-arabinose [cytoplasm] → H+ [extracellular] + L-arabinose [extracellular] | several | - | KLMA_20402 | -
symport: H+, L-arabinose [e]<=>[c] | H+ [extracellular] + L-arabinose [extracellular] → H+ [cytoplasm] + L-arabinose [cytoplasm] | several | - | KLMA_20580 | -
symport: H+, L-arabinose [e]<=>[c] | H+ [cytoplasm] + L-arabinose [cytoplasm] → H+ [extracellular] + L-arabinose [extracellular] | several | - | KLMA_20580 | -
symport: H+, L-arabinose [e]<=>[c] | H+ [extracellular] + L-arabinose [extracellular] → H+ [cytoplasm] + L-arabinose [cytoplasm] | several | - | KLMA_70050 | -
symport: H+, L-arabinose [e]<=>[c] | H+ [cytoplasm] + L-arabinose [cytoplasm] → H+ [extracellular] + L-arabinose [extracellular] | several | - | KLMA_70050 | -
symport: H+, L-arabinose [e]<=>[c] | H+ [extracellular] + L-arabinose [extracellular] → H+ [cytoplasm] + L-arabinose [cytoplasm] | several | - | KLMA_20830 | -
symport: H+, L-arabinose [e]<=>[c] | H+ [cytoplasm] + L-arabinose [cytoplasm] → H+ [extracellular] + L-arabinose [extracellular] | several | - | KLMA_20830 | -
symport: H+, L-arabinose [e]<=>[c] | H+ [extracellular] + L-arabinose [extracellular] → H+ [cytoplasm] + L-arabinose [cytoplasm] | several | - | KLMA_30010 | -
symport: H+, L-arabinose [e]<=>[c] | H+ [cytoplasm] + L-arabinose [cytoplasm] → H+ [extracellular] + L-arabinose [extracellular] | several | - | KLMA_30010 | -
symport: H+, L-arabinose [e]<=>[c] | H+ [extracellular] + L-arabinose [extracellular] → H+ [cytoplasm] + L-arabinose [cytoplasm] | several | - | KLMA_30728 | -
symport: H+, L-arabinose [e]<=>[c] | H+ [cytoplasm] + L-arabinose [cytoplasm] → H+ [extracellular] + L-arabinose [extracellular] | several | - | KLMA_30728 | -
symport: H+, L-arabinose [e]<=>[c] | H+ [extracellular] + L-arabinose [extracellular] → H+ [cytoplasm] + L-arabinose [cytoplasm] | several | - | KLMA_80005 | -
symport: H+, L-arabinose [e]<=>[c] | H+ [cytoplasm] + L-arabinose [cytoplasm] → H+ [extracellular] + L-arabinose [extracellular] | several | - | KLMA_80005 | -
symport: H+, L-arabinose [e]<=>[c] | H+ [extracellular] + L-arabinose [extracellular] → H+ [cytoplasm] + L-arabinose [cytoplasm] | several | - | KLMA_20638 | -
symport: H+, L-arabinose [e]<=>[c] | H+ [cytoplasm] + L-arabinose [cytoplasm] → H+ [extracellular] + L-arabinose [extracellular] | several | - | KLMA_20638 | -
symport: H+, L-arabinose [e]<=>[c] | H+ [extracellular] + L-arabinose [extracellular] → H+ [cytoplasm] + L-arabinose [cytoplasm] | several | - | KLMA_50363 | -
symport: H+, L-arabinose [e]<=>[c] | H+ [cytoplasm] + L-arabinose [cytoplasm] → H+ [extracellular] + L-arabinose [extracellular] | several | - | KLMA_50363 | -
symport: H+, L-arabinose [e]<=>[c] | H+ [extracellular] + L-arabinose [extracellular] → H+ [cytoplasm] + L-arabinose [cytoplasm] | several | - | KLMA_10545 | -
symport: H+, L-arabinose [e]<=>[c] | H+ [cytoplasm] + L-arabinose [cytoplasm] → H+ [extracellular] + L-arabinose [extracellular] | several | - | KLMA_10545 | -
symport: H+, L-arabinose [e]<=>[c] | H+ [extracellular] + L-arabinose [extracellular] → H+ [cytoplasm] + L-arabinose [cytoplasm] | several | - | KLMA_50364 | -
symport: H+, L-arabinose [e]<=>[c] | H+ [cytoplasm] + L-arabinose [cytoplasm] → H+ [extracellular] + L-arabinose [extracellular] | several | - | KLMA_50364 | -
symport: H+, L-arabinose [e]<=>[c] | H+ [extracellular] + L-arabinose [extracellular] → H+ [cytoplasm] + L-arabinose [cytoplasm] | several | - | KLMA_60507 | -
symport: H+, L-arabinose [e]<=>[c] | H+ [cytoplasm] + L-arabinose [cytoplasm] → H+ [extracellular] + L-arabinose [extracellular] | several | - | KLMA_60507 | -
symport: H+, L-arabinose [e]<=>[c] | H+ [extracellular] + L-arabinose [extracellular] → H+ [cytoplasm] + L-arabinose [cytoplasm] | several | - | KLMA_30607 | -
symport: H+, L-arabinose [e]<=>[c] | H+ [cytoplasm] + L-arabinose [cytoplasm] → H+ [extracellular] + L-arabinose [extracellular] | several | - | KLMA_30607 | -
symport: H+, L-arabinose [e]<=>[c] | H+ [extracellular] + L-arabinose [extracellular] → H+ [cytoplasm] + L-arabinose [cytoplasm] | several | - | KLMA_60180 | -
symport: H+, L-arabinose [e]<=>[c] | H+ [cytoplasm] + L-arabinose [cytoplasm] → H+ [extracellular] + L-arabinose [extracellular] | several | - | KLMA_60180 | -
symport: H+, L-arabinose [e]<=>[c] | H+ [extracellular] + L-arabinose [extracellular] → H+ [cytoplasm] + L-arabinose [cytoplasm] | several | - | KLMA_70145 | -
symport: H+, L-arabinose [e]<=>[c] | H+ [cytoplasm] + L-arabinose [cytoplasm] → H+ [extracellular] + L-arabinose [extracellular] | several | - | KLMA_70145 | -
symport: H+, L-arabinose [e]<=>[c] | H+ [extracellular] + L-arabinose [extracellular] → H+ [cytoplasm] + L-arabinose [cytoplasm] | several | - | KLMA_80101 | -
symport: H+, L-arabinose [e]<=>[c] | H+ [cytoplasm] + L-arabinose [cytoplasm] → H+ [extracellular] + L-arabinose [extracellular] | several | - | KLMA_80101 | -
symport: H+, L-arabinose [e]<=>[c] | H+ [extracellular] + L-arabinose [extracellular] → H+ [cytoplasm] + L-arabinose [cytoplasm] | several | - | KLMA_10546 | -
symport: H+, L-arabinose [e]<=>[c] | H+ [cytoplasm] + L-arabinose [cytoplasm] → H+ [extracellular] + L-arabinose [extracellular] | several | - | KLMA_10546 | -
symport: H+, L-arabinose [e]<=>[c] | H+ [extracellular] + L-arabinose [extracellular] → H+ [cytoplasm] + L-arabinose [cytoplasm] | several | - | KLMA_10547 | -
symport: H+, L-arabinose [e]<=>[c] | H+ [cytoplasm] + L-arabinose [cytoplasm] → H+ [extracellular] + L-arabinose [extracellular] | several | - | KLMA_10547 | -
symport: H+, L-arabinose [e]<=>[c] | H+ [extracellular] + L-arabinose [extracellular] → H+ [cytoplasm] + L-arabinose [cytoplasm] | several | - | KLMA_50032 | -
symport: H+, L-arabinose [e]<=>[c] | H+ [cytoplasm] + L-arabinose [cytoplasm] → H+ [extracellular] + L-arabinose [extracellular] | several | - | KLMA_50032 | -
symport: H+, L-arabinose [e]<=>[c] | H+ [extracellular] + L-arabinose [extracellular] → H+ [cytoplasm] + L-arabinose [cytoplasm] | several | - | KLMA_80389 | -
symport: H+, L-arabinose [e]<=>[c] | H+ [cytoplasm] + L-arabinose [cytoplasm] → H+ [extracellular] + L-arabinose [extracellular] | several | - | KLMA_80389 | -
symport: H+, L-arabinose [e]<=>[c] | H+ [extracellular] + L-arabinose [extracellular] → H+ [cytoplasm] + L-arabinose [cytoplasm] | several | - | KLMA_70003 | -
symport: H+, L-arabinose [e]<=>[c] | H+ [cytoplasm] + L-arabinose [cytoplasm] → H+ [extracellular] + L-arabinose [extracellular] | several | - | KLMA_70003 | -
symport: H+, L-arabinose [e]<=>[c] | H+ [extracellular] + L-arabinose [extracellular] → H+ [cytoplasm] + L-arabinose [cytoplasm] | several | - | KLMA_80273 | -
symport: H+, L-arabinose [e]<=>[c] | H+ [cytoplasm] + L-arabinose [cytoplasm] → H+ [extracellular] + L-arabinose [extracellular] | several | - | KLMA_80273 | -
symport: H+, L-arabinose [e]<=>[c] | H+ [extracellular] + L-arabinose [extracellular] → H+ [cytoplasm] + L-arabinose [cytoplasm] | several | - | KLMA_50360 | -
symport: H+, L-arabinose [e]<=>[c] | H+ [cytoplasm] + L-arabinose [cytoplasm] → H+ [extracellular] + L-arabinose [extracellular] | several | - | KLMA_50360 | -
symport: H+, L-arabinose [e]<=>[c] | H+ [extracellular] + L-arabinose [extracellular] → H+ [cytoplasm] + L-arabinose [cytoplasm] | several | - | KLMA_50361 | -
symport: H+, L-arabinose [e]<=>[c] | H+ [cytoplasm] + L-arabinose [cytoplasm] → H+ [extracellular] + L-arabinose [extracellular] | several | - | KLMA_50361 | -
symport: H+, L-aspartate [e]=>[c] | H+ [extracellular] + L-aspartate [extracellular] → H+ [cytoplasm] + L-aspartate [cytoplasm] | several | - | KLMA_10102 | -
antiport: H+ vs L-aspartate [e]<=>[c] | L-aspartate [cytoplasm] + H+ [extracellular] → H+ [cytoplasm] + L-aspartate [extracellular] | several | - | KLMA_80174 | -
symport: H+, L-aspartate [e]=>[c] | H+ [extracellular] + L-aspartate [extracellular] → H+ [cytoplasm] + L-aspartate [cytoplasm] | several | - | KLMA_70152 | -
antiport: H+ vs L-aspartate [e]<=>[c] | L-aspartate [cytoplasm] + H+ [extracellular] → H+ [cytoplasm] + L-aspartate [extracellular] | several | - | KLMA_10789 | -
symport: H+, L-aspartate [e]=>[c] | H+ [extracellular] + L-aspartate [extracellular] → H+ [cytoplasm] + L-aspartate [cytoplasm] | several | - | KLMA_80122 | -
antiport: H+ vs L-aspartate [e]<=>[c] | L-aspartate [cytoplasm] + H+ [extracellular] → H+ [cytoplasm] + L-aspartate [extracellular] | several | - | KLMA_20366 | -
antiport: H+ vs L-aspartate [e]<=>[c] | H+ [cytoplasm] + L-aspartate [extracellular] → L-aspartate [cytoplasm] + H+ [extracellular] | several | - | KLMA_80174 | -
antiport: H+ vs L-aspartate [e]<=>[c] | L-aspartate [cytoplasm] + H+ [extracellular] → H+ [cytoplasm] + L-aspartate [extracellular] | several | - | KLMA_30073 | -
antiport: H+ vs L-aspartate [e]<=>[c] | H+ [cytoplasm] + L-aspartate [extracellular] → L-aspartate [cytoplasm] + H+ [extracellular] | several | - | KLMA_10789 | -
antiport: H+ vs L-aspartate [e]<=>[c] | L-aspartate [cytoplasm] + H+ [extracellular] → H+ [cytoplasm] + L-aspartate [extracellular] | several | - | KLMA_80416 | -
antiport: H+ vs L-aspartate [e]<=>[c] | H+ [cytoplasm] + L-aspartate [extracellular] → L-aspartate [cytoplasm] + H+ [extracellular] | several | - | KLMA_20366 | -
antiport: H+ vs L-aspartate [e]<=>[c] | L-aspartate [cytoplasm] + H+ [extracellular] → H+ [cytoplasm] + L-aspartate [extracellular] | several | - | KLMA_50233 | -
antiport: H+ vs L-aspartate [e]<=>[c] | H+ [cytoplasm] + L-aspartate [extracellular] → L-aspartate [cytoplasm] + H+ [extracellular] | several | - | KLMA_30073 | -
diffusion: L-aspartate [c]=>[e] | L-aspartate [cytoplasm] → L-aspartate [extracellular] | several | - | KLMA_40152 | -
antiport: H+ vs L-aspartate [e]<=>[c] | H+ [cytoplasm] + L-aspartate [extracellular] → L-aspartate [cytoplasm] + H+ [extracellular] | several | - | KLMA_80416 | -
diffusion: L-aspartate [c]=>[e] | L-aspartate [cytoplasm] → L-aspartate [extracellular] | several | - | KLMA_10689 | -
antiport: H+ vs L-aspartate [e]<=>[c] | H+ [cytoplasm] + L-aspartate [extracellular] → L-aspartate [cytoplasm] + H+ [extracellular] | several | - | KLMA_50233 | -
diffusion: L-aspartate [c]=>[e] | L-aspartate [cytoplasm] → L-aspartate [extracellular] | several | - | KLMA_50112 | -
diffusion: L-aspartate [e]<=>[c] | L-aspartate [extracellular] → L-aspartate [cytoplasm] | several | - | KLMA_20691 | -
diffusion: L-aspartate [c]=>[e] | L-aspartate [cytoplasm] → L-aspartate [extracellular] | several | - | KLMA_70218 | -
diffusion: L-aspartate [e]<=>[c] | L-aspartate [extracellular] → L-aspartate [cytoplasm] | several | - | KLMA_60040 | -
diffusion: L-aspartate [c]=>[e] | L-aspartate [cytoplasm] → L-aspartate [extracellular] | several | - | KLMA_10527 | -
diffusion: L-aspartate [e]<=>[c] | L-aspartate [extracellular] → L-aspartate [cytoplasm] | several | - | KLMA_20459 | -
diffusion: L-aspartate [c]=>[e] | L-aspartate [cytoplasm] → L-aspartate [extracellular] | several | - | KLMA_80235 | -
diffusion: L-aspartate [e]<=>[c] | L-aspartate [extracellular] → L-aspartate [cytoplasm] | several | - | KLMA_80367 | -
diffusion: L-aspartate [e]<=>[c] | L-aspartate [cytoplasm] → L-aspartate [extracellular] | several | - | KLMA_20691 | -
diffusion: L-aspartate [e]<=>[c] | L-aspartate [extracellular] → L-aspartate [cytoplasm] | several | - | KLMA_50592 | -
diffusion: L-aspartate [e]<=>[c] | L-aspartate [cytoplasm] → L-aspartate [extracellular] | several | - | KLMA_60040 | -
diffusion: L-aspartate [e]<=>[c] | L-aspartate [extracellular] → L-aspartate [cytoplasm] | several | - | KLMA_10712 | -